Methane metabolism in Staphylococcus lugdunensis
Subsystem of 28035.8 (emmamglass/ProbioticsAndWomensHealth), a genome-scale metabolic model of Staphylococcus lugdunensis. It holds 10 reactions and 12 genes.
The model file names no subsystems; reactions are grouped by the subsystem or pathway that their identifiers have in BiGG, VMH, KEGG or MetaCyc, so a group may be only a fragment of its pathway.
Identifiers like pgi:PG_0425 are KEGG genes, often of other species, which seem to stand in for this genome's matching genes.

1. S-FORMYLGLUTATHIONE-HYDROLASE-RXN, EC 3.1.2.12
   H2O + S-Formylglutathione ⇌ GSH + Formate + H+  (cytosol)
   Genes: pgi:PG_0425 or pdg:BCM40_06865

2. Fructose-Bisphosphate Aldolase, Putative, EC 4.1.2.13
   Glycerone-phosphate + Glyceraldehyde3-phosphate ⇌ D-fructose-1,6-bisphosphate  (cytosol)
   Genes: slg:SLGD_00388 or slg:SLGD_00899

3. Phosphofructokinase, EC 2.7.1.11
   ATP + D-fructose-6-phosphate ⇌ D-fructose-1,6-bisphosphate + ADP + H+  (cytosol)
   Genes: slg:SLGD_01231

4. Fructose-1,6-Bisphosphatase, Putative / D-Fructose-1,6-Bisphosphate 1-Phosphohydrolase, Putative / Fbpase, Putative, EC 3.1.3.11
   H2O + D-fructose-1,6-bisphosphate ⇌ Phosphate + D-fructose-6-phosphate  (cytosol)
   Genes: slg:SLGD_00492

5. D-Arabino-Hex-3-Ulose-6-Phosphate Isomerase, EC 5.3.1.27
   D-arabino-6-Phospho-hex-3-ulose ⇌ D-fructose-6-phosphate  (cytosol)
   Genes: meth:MBMB1_0100 or slg:SLGD_02314

6. Methylamine:L-glutamate N-methyltransferase, EC 2.1.1.21
   Methanamine + L-Glutamate ⇌ N-Methyl-L-glutamate + NH3  (cytosol)
   Genes: gah:GAH_01669

7. (2S)-Lactyl-2-Diphospho-5'-Guanosine:7,8-Didemethyl-8-Hydroxy-5-Deazariboflavin Lactylphosphotransferase, EC 2.7.8.28
   7,8-didemethyl-8-hydroxy-5-deazariboflavin + lactyl-(2)-diphospho-(5')-guanosine → 10-[(2S,3S,4R)-5-{[(1S)-1-carboxylatoethyl phosphonato]oxy}-2,3,4-trihydroxypentyl]-8-hydroxy- 2,4-dioxo-2H,3H,4H,10H-pyrimido[4,5-b]quinolin-3-ide + H+ + GMP  (cytosol)
   Genes: niw:Nisw_01780

8. L-glutamate:coenzyme F420-0 ligase (GDP-forming), EC 6.3.2.31
   10-[(2S,3S,4R)-5-{[(1S)-1-carboxylatoethyl phosphonato]oxy}-2,3,4-trihydroxypentyl]-8-hydroxy- 2,4-dioxo-2H,3H,4H,10H-pyrimido[4,5-b]quinolin-3-ide + L-Glutamate + GTP → Coenzyme F420-1 + Phosphate + GDP + H+  (cytosol)
   Genes: fsy:FsymDg_1076

9. L-glutamate:coenzyme F420-1 ligase (GDP-forming), EC 6.3.2.34
   Coenzyme F420-1 + L-Glutamate + GTP → Coenzyme F420 + Phosphate + GDP + H+  (cytosol)
   Genes: fsy:FsymDg_1076

10. 5,10-methylenetetrahydromethanopterin:glycine hydroxymethyltransferase, EC 2.1.2.-, 2.1.2.1
   H4MPT + L-Serine ⇌ 5,10-Methylenetetrahydromethanopterin + H2O + Glycine  (cytosol)
   Genes: slg:SLGD_00911

Genes: pgi:PG_0425, pdg:BCM40_06865, slg:SLGD_01231, fsy:FsymDg_1076, slg:SLGD_00388, slg:SLGD_00899, gah:GAH_01669, niw:Nisw_01780, meth:MBMB1_0100, slg:SLGD_02314, slg:SLGD_00911, slg:SLGD_00492